A KEGG organism pathway
Organism: Chryseobacterium sp. T16E-39 (Prokaryotes > Bacteria > Bacteroidota > Chryseobacterium)
Genes are placed on KEGG's reference pathway by orthology. The organism may not use every step.

Reaction sequence 1
1. UDP-glucose => UDP-glucuronate. UDP-glucose + H2O + 2 NAD+ <=> UDP-glucuronate + 2 NADH + 2 H+ (R00286, EC 1.1.1.22). Catalysed by UDPglucose 6-dehydrogenase: CEY12_09780, CEY12_16185.
2. UDP-glucuronate <=> UDP-D-galacturonate (R01385, EC 5.1.3.6). Catalysed by UDP-glucuronate 4-epimerase: CEY12_13840.

Further reactions
* D-Glucuronate <=> L-Gulonate. L-Gulonate + NADP+ <=> D-Glucuronate + NADPH + H+ (R01481, EC 1.1.1.2). Catalysed by alcohol dehydrogenase (NADP+): CEY12_01600.
* L-Gulonate <=> L-Gulono-1,4-lactone. L-Gulono-1,4-lactone + H2O <=> L-Gulonate (R02933, EC 3.1.1.17). Catalysed by gluconolactonase: CEY12_21440.
* L-Galactose => L-Galactono-1,4-lactone. L-Galactose + NAD+ <=> L-Galactono-1,4-lactone + NADH + H+ (R07675, EC 1.1.1.122). Catalysed by D-threo-aldose 1-dehydrogenase: CEY12_03770.
* D-Glucuronolactone <=> D-Glucarate. D-Glucuronolactone + NAD+ + 2 H2O <=> D-Glucarate + NADH + H+ (R02957, EC 1.2.1.3). Catalysed by aldehyde dehydrogenase (NAD+): CEY12_05095, CEY12_08195, CEY12_05780.
* 2,5-Dioxopentanoate <=> 2-Oxoglutarate. 2,5-Dioxopentanoate + NADP+ + H2O <=> 2-Oxoglutarate + NADPH + H+ (R00264, EC 1.2.1.26, 1.2.1.3). Catalysed by aldehyde dehydrogenase (NAD+): CEY12_05095, CEY12_08195, CEY12_05780; 2,5-dioxopentanoate dehydrogenase: CEY12_04135.

This pathway is Ascorbate and aldarate metabolism - Chryseobacterium sp. T16E-39.
KEGG pathway chry00053
Class: Metabolism > Carbohydrate metabolism

Modules complete in this genome
* UDP-GlcA/GalA biosynthesis, UDP-Glc => UDP-GlcA => UDP-GalA (M00999)
